One subsystem of Path2Models BMID000000141013, a genome-scale metabolic model of Yersinia pestis bv. Antiqua (strain Antiqua): 8 reactions and 11 genes.
The model assigns no subsystems; reactions are grouped by the KEGG pathway of their KEGG reaction, so a group may be only a fragment of its pathway. Arrows are two-way because the pipeline did not curate directions.

1. S-adenosylmethioninamine:spermidine 3-aminopropyltransferase, EC 2.5.1.16, 2.5.1.22
   H(+) + 5'-S-methyl-5'-thioadenosine + spermine(4+) <-> spermidine(3+) + S-adenosylmethioninaminium  (intracellular)
   Genes: YPA_2913 or MetaCyc_GHZU_2979_MONOMER

2. 3-Hydroxypropionyl-CoA hydro-lyase, EC 4.2.1.116, 4.2.1.17
   H2O + acryloyl-CoA(4-) <-> 3-hydroxypropanoyl-CoA(4-)  (intracellular)
   Genes: YPA_2097 or YPA_3436

3. (R)-Pantoate:beta-alanine ligase (AMP-forming), EC 6.3.2.1
   H(+) + diphosphate(3-) + AMP + (R)-pantothenate <-> beta-alanine zwitterion + ATP + (R)-pantoate  (intracellular)
   Genes: YPA_2903 or MetaCyc_GHZU_2969_MONOMER

4. beta-alanine:2-oxoglutarate aminotransferase, EC 2.6.1.19, 2.6.1.55
   3-oxopropanoate + L-glutamate <-> beta-alanine zwitterion + 2-oxoglutarate  (intracellular)
   Genes: YPA_2283 or MetaCyc_GHZU_2337_MONOMER

5. L-aspartate 1-carboxy-lyase (beta-alanine-forming), EC 4.1.1.11, 4.1.1.15
   H(+) + L-aspartate(1-) <-> CO(2) + beta-alanine zwitterion  (intracellular)
   Genes: YPA_2904 or MetaCyc_GHZU_2970_MONOMER

6. L-Alanine:3-oxopropanoate aminotransferase, EC 2.6.1.18
   3-oxopropanoate + L-alanine zwitterion <-> beta-alanine zwitterion + pyruvate  (intracellular)
   Genes: YPA_2283

7. 3-Oxopropanoate:NAD+ oxidoreductase (decarboxylating, CoA-acetylating), EC 1.2.1.-, 1.2.1.18, 1.2.1.27
   CoA + 3-oxopropanoate + NAD(+) <-> NADH(2-) + CO(2) + acetyl-CoA(4-)  (intracellular)
   Genes: YPA_2524

8. 3-Oxopropanoate:NADP+ oxidoreductase (decarboxylating, CoA-acetylating), EC 1.2.1.-, 1.2.1.18
   CO(2) + acetyl-CoA(4-) + NADPH <-> CoA + 3-oxopropanoate + NADP(+)  (intracellular)
   Genes: YPA_2524

Genes: YPA_2913, MetaCyc_GHZU_2979_MONOMER, YPA_2097, YPA_3436, YPA_2524, YPA_2283, MetaCyc_GHZU_2337_MONOMER, YPA_2903, MetaCyc_GHZU_2969_MONOMER, YPA_2904, MetaCyc_GHZU_2970_MONOMER

Subsystem: beta-Alanine metabolism